Inositol phosphate metabolism in an organism or community that the file does not name
Subsystem of iCHO3K_cho_prod_generic_unblocked (LewisLabUCSD/iCHO3K), a genome-scale metabolic model of an organism or community that the file does not name. It holds 66 reactions and 96 genes.
The model file names no subsystems; reactions are grouped by the subsystem or pathway that their identifiers have in BiGG, VMH, KEGG or MetaCyc, so a group may be only a fragment of its pathway.

1. Phosphatidylinositol-3, 4, 5-Trisphosphate 3-Phosphatase (HMR_6584)
   h2o + 1-phosphatidyl-1d-myo-inositol 5-phosphate(3-) -> 1-phosphatidyl-1d-myo-inositol(1-) + phosphate  (Golgi apparatus)
   Genes: 100753123 or 100764294

2. Myo-Inositol-1-Phosphate Synthase (MI1PS), EC 5.5.1.4
   d-glucose 6-phosphate -> 1d-myo-inositol 1-phosphate(2-)  (cytosol)
   Genes: 100767831

3. 1D-Myo-Inositol-3-Phosphate Lyase (Isomerizing) (MI3PS), EC 5.5.1.4
   d-glucose 6-phosphate -> 1d-myo-inositol 3-phosphate(2-)  (cytosol)
   Genes: 100767831

4. myo-inositol 3-phosphatase (MI3PP), EC 3.1.3.25
   h2o + 1d-myo-inositol 3-phosphate(2-) -> myo-inositol + phosphate  (cytosol)
   Genes: 100760520 or 100763112

5. phosphatidylinositol-3,5-bisphosphate 3-phosphatase (PI35P3P)
   h2o + 1-phosphatidyl-1d-myo-inositol 3,5-bisphosphate(5-) -> 1-phosphatidyl-1d-myo-inositol 5-phosphate(3-) + phosphate  (cytosol)
   Genes: 100750781

6. Phosphatidylinositol-3, 4, 5-Trisphosphate 3-Phosphatase (HMR_6583)
   h2o + 1-phosphatidyl-1d-myo-inositol 5-phosphate(3-) -> 1-phosphatidyl-1d-myo-inositol(1-) + phosphate  (cytosol)
   Genes: 100753123 or 100764294

7. phosphatidylinositol 3-kinase (PIK3)
   atp c10h12n5o13p3 + 1-phosphatidyl-1d-myo-inositol(1-) -> adp c10h12n5o10p2 + proton + 1-phosphatidyl-1d-myo-inositol 3-phosphate(3-)  (cytosol)
   Genes: ((100689251 or 100689252 or 100769225) and (100750761 or 100771181 or 100774067)) or (100765862 and (100751224 or 100751518)) or (100765741 and 100769548) or 100754324 or 100756350 or 100767102

8. phosphatidylinositol-3-phosphate 3-phosphatase (PI3PP)
   h2o + 1-phosphatidyl-1d-myo-inositol 3-phosphate(3-) -> 1-phosphatidyl-1d-myo-inositol(1-) + phosphate  (cytosol)
   Genes: 100750781

9. phosphatidylinositol 5-kinase (PIK5)
   atp c10h12n5o13p3 + 1-phosphatidyl-1d-myo-inositol(1-) -> adp c10h12n5o10p2 + proton + 1-phosphatidyl-1d-myo-inositol 5-phosphate(3-)  (cytosol)
   Genes: 100753298 or 100772168 or 100750926

10. phosphatidylinositol-5-phosphate 3-kinase (PI5P3K)
   atp c10h12n5o13p3 + 1-phosphatidyl-1d-myo-inositol 5-phosphate(3-) -> adp c10h12n5o10p2 + proton + 1-phosphatidyl-1d-myo-inositol 3,5-bisphosphate(5-)  (cytosol)
   Genes: (100750761 and 100689252) or (100751224 and 100765862) or (100750761 and 100689251) or 100767102 or 100756350 or (100769225 and 100771181) or (100771181 and 100689252) or 100754324 or (100689251 and 100774067) or 100765862 or (100689252 and 100774067) or (100769225 and 100750761) or (100771181 and 100689251) or 100765741 or (100769225 and 100774067)

11. HMR 6545 (HMR_6545)
   h2o + 1-phosphatidyl-1d-myo-inositol 3,5-bisphosphate(5-) -> 1-phosphatidyl-1d-myo-inositol 3-phosphate(3-) + phosphate  (cytosol)
   Genes: 100751422 or 100761523 or 100770104 or 100762316 or 100752687 or 100775059 or 100772123 or 100758814 or 100757075 or 100766871 or 100752292 or 100774028 or 100766683 or 100770939 or 100758995 or 100751688 or 100760822 or 100754286 or 100772102 or 100761595 or 100753756 or 100767091 or 103162885 or 100763030 or 100758361

12. phosphatidylinositol 3-phosphate 4-kinase (PI3P4K)
   atp c10h12n5o13p3 + 1-phosphatidyl-1d-myo-inositol 3-phosphate(3-) -> adp c10h12n5o10p2 + proton + 1-phosphatidyl-1d-myo-inositol 3,4-bisphosphate(5-)  (cytosol)
   Genes: 100750926 or 100753298 or 100772168 or 100765223 or 100755254

13. Phosphatidylinositol-3, 4, 5-Trisphosphate 3-Phosphatase (PI34P3P), EC 3.1.3.64, 3.1.3.67
   h2o + 1-phosphatidyl-1d-myo-inositol 3,4-bisphosphate(5-) -> 1-phosphatidyl-1d-myo-inositol 4-phosphate(3-) + phosphate  (cytosol)
   Genes: 100764294 or 100753123

14. phosphatidylinositol 4-phosphate 3-kinase (PI4P3K)
   atp c10h12n5o13p3 + 1-phosphatidyl-1d-myo-inositol 4-phosphate(3-) -> adp c10h12n5o10p2 + proton + 1-phosphatidyl-1d-myo-inositol 3,4-bisphosphate(5-)  (cytosol)
   Genes: ((100689251 or 100689252 or 100769225) and (100750761 or 100771181 or 100774067)) or (100765862 and (100751224 or 100751518)) or 100754324 or 100756350 or 100767102

15. 1-Phosphatidyl-1D-Myo-Inositol-3, 4-Bisphosphate 4-Phosphohydrolase (PI34P4P), EC 3.1.3.66
   h2o + 1-phosphatidyl-1d-myo-inositol 3,4-bisphosphate(5-) -> 1-phosphatidyl-1d-myo-inositol 3-phosphate(3-) + phosphate  (cytosol)
   Genes: 100767245 or 100771589

16. phosphatidylinositol 3-phosphate 5-kinase (PI3P5K)
   atp c10h12n5o13p3 + 1-phosphatidyl-1d-myo-inositol 3-phosphate(3-) -> adp c10h12n5o10p2 + proton + 1-phosphatidyl-1d-myo-inositol 3,5-bisphosphate(5-)  (cytosol)
   Genes: 100750926 or 100772168 or 100753298 or 100758487

17. 1-Phosphatidylinositol-4-Phosphate 5-Kinase (HMR_6595)
   atp c10h12n5o13p3 + 1-phosphatidyl-1d-myo-inositol 3,5-bisphosphate(5-) -> adp c10h12n5o10p2 + proton + 1-phosphatidyl-1d-myo-inositol 3,4,5-trisphosphate(7-)  (cytosol)
   Genes: 100750926 or 100753298 or 100756852 or 100772168

18. Phosphatidylinositol-3, 4, 5-Trisphosphate 3-Phosphatase (HMR_6558)
   h2o + 1-phosphatidyl-1d-myo-inositol 3,4,5-trisphosphate(7-) -> 1-phosphatidyl-1d-myo-inositol 3,5-bisphosphate(5-) + phosphate  (cytosol)
   Genes: 100753123 or 100764294

19. phosphatidylinositol-3,4,5-trisphosphate 3-phosphatase (PI345P3P)
   h2o + 1-phosphatidyl-1d-myo-inositol 3,4,5-trisphosphate(7-) -> phosphatidylinositol 4,5-bisphosphate + phosphate  (cytosol)
   Genes: 100764294 or 100753123

20. phosphatidylinositol 4,5-bisphosphate 3-kinase (PI45P3K)
   atp c10h12n5o13p3 + phosphatidylinositol 4,5-bisphosphate -> adp c10h12n5o10p2 + proton + 1-phosphatidyl-1d-myo-inositol 3,4,5-trisphosphate(7-)  (cytosol)
   Genes: (100689251 or 100689252 or 100769225) and (100750761 or 100771181 or 100774067)

21. phosphatidylinositol-3,4,5-trisphosphate 5-phosphatase (PI345P5P)
   h2o + 1-phosphatidyl-1d-myo-inositol 3,4,5-trisphosphate(7-) -> 1-phosphatidyl-1d-myo-inositol 3,4-bisphosphate(5-) + phosphate  (cytosol)
   Genes: 100751850 or 100761777 or 100764735 or 100772102 or 100774472 or 100759837 or 100757174 or 100761777 or 100757174 or 100760037

22. phosphatidylinositol 3,4-bisphosphate 5-kinase (PI34P5K)
   atp c10h12n5o13p3 + 1-phosphatidyl-1d-myo-inositol 3,4-bisphosphate(5-) -> adp c10h12n5o10p2 + proton + 1-phosphatidyl-1d-myo-inositol 3,4,5-trisphosphate(7-)  (cytosol)
   Genes: 100750926 or 100753298 or 100772168

23. phosphatidylinositol-4,5-bisphosphate 4-phosphatase (PI45P4P)
   h2o + phosphatidylinositol 4,5-bisphosphate -> 1-phosphatidyl-1d-myo-inositol 5-phosphate(3-) + phosphate  (cytosol)
   Genes: 100757444 or 100767770

24. phosphatidylinositol-5-phosphate 4-kinase (PI5P4K)
   atp c10h12n5o13p3 + 1-phosphatidyl-1d-myo-inositol 5-phosphate(3-) -> adp c10h12n5o10p2 + proton + phosphatidylinositol 4,5-bisphosphate  (cytosol)
   Genes: 100764086 or 100755254 or 100765223

25. phosphatidylinositol-4,5-bisphosphate 5-phosphatase (PI45P5P)
   h2o + phosphatidylinositol 4,5-bisphosphate -> 1-phosphatidyl-1d-myo-inositol 4-phosphate(3-) + phosphate  (cytosol)
   Genes: 100751850 or 100757174 or 100759837 or 100761777 or 100764873 or 100774472 or 100774848

26. phosphatidylinositol 4-phosphate phospholipase C (PI4PLC)
   h2o + 1-phosphatidyl-1d-myo-inositol 4-phosphate(3-) -> Diacylglycerol + proton + 1d-myo-inositol 1,4-bisphosphate  (cytosol)
   Genes: 100754031 or 100759620 or 100763459 or 100751509 or 100754217 or 100752475 or 100770957 or 100751979 or 100760134 or 100769697 or 100772560 or 100760731 or 100769053 or 100760460 or 100751872

27. inositol-1,4-bisphosphate 4-phosphatase (MI14P4P)
   h2o + 1d-myo-inositol 1,4-bisphosphate -> 1d-myo-inositol 1-phosphate(2-) + phosphate  (cytosol)

28. inositol-1,4-bisphosphate 1-phosphatase (MI14PP), EC 3.1.3.57
   h2o + 1d-myo-inositol 1,4-bisphosphate -> 1d-myo-inositol 4-phosphate(2-) + phosphate  (cytosol)
   Genes: 100755639 or 107977052

29. phosphatidylinositol-4-phosphate 3-kinase (MI4PK)
   atp c10h12n5o13p3 + 1d-myo-inositol 4-phosphate(2-) -> adp c10h12n5o10p2 + proton + 1d-myo-inositol 3,4-bisphosphate  (cytosol)

30. inositol-3,4-bisphosphate 4-phosphatase (MI34PP), EC 3.1.3.66
   h2o + 1d-myo-inositol 3,4-bisphosphate -> 1d-myo-inositol 3-phosphate(2-) + phosphate  (cytosol)
   Genes: 100767245 or 100771589

31. myo-inositol 4-phosphatase (MI4PP), EC 3.1.3.25
   h2o + 1d-myo-inositol 4-phosphate(2-) -> myo-inositol + phosphate  (cytosol)
   Genes: 100760520 or 100763112

32. phosphatidylinositol-4-phosphate 4-phosphatase (PI4PP)
   h2o + 1-phosphatidyl-1d-myo-inositol 4-phosphate(3-) -> 1-phosphatidyl-1d-myo-inositol(1-) + phosphate  (cytosol)

33. phosphatidylinositol phospholipase C (PIPLC)
   h2o + 1-phosphatidyl-1d-myo-inositol(1-) -> Diacylglycerol + proton + 1d-myo-inositol 1-phosphate(2-)  (cytosol)
   Genes: 100751979 or 100752475 or 100760460 or 100759620 or 100754031 or 100751872 or 100769053 or 100769697 or 100754217 or 100763459 or 100770957 or 100760134 or 100772560 or 100760731 or 100751509

34. phosphatidylinositol 4,5-bisphosphate phospholipase C (PI45PLC)
   h2o + phosphatidylinositol 4,5-bisphosphate -> Diacylglycerol + proton + 1d myo inositol 1 4 5 trisphosphate c6h9o15p3  (cytosol)
   Genes: 100754031 or 100759620 or 100763459 or 100760460 or 100754217 or 100752475 or 100770957 or 100751979 or 100760134 or 100769697 or 100772560 or 100751872 or 100760731 or 100769053 or 100751509

35. inositol-1,4,5-trisphosphate 3-kinase (MI145PK)
   atp c10h12n5o13p3 + 1d myo inositol 1 4 5 trisphosphate c6h9o15p3 -> adp c10h12n5o10p2 + proton + 1d myo inositol 1 3 4 5 tetrakisphosphate c6h8o18p4  (cytosol)
   Genes: 100772914 or 100770355 or 100774983

36. inositol-1,3,4,5-trisphosphate 5-phosphatase (MI1345PP)
   h2o + 1d myo inositol 1 3 4 5 tetrakisphosphate c6h8o18p4 -> 1d-myo-inositol 1,3,4-trisphosphate + phosphate  (cytosol)
   Genes: 100764735 or 100757174 or 100772102 or 100761777 or 100757174 or 100761777 or 100751850 or 100759837 or 100760037

37. ATP:1D-Myo-Inositol-1, 3, 4-Trisphosphate 5-Phosphotransferase (HMR_6566)
   atp c10h12n5o13p3 + 1d-myo-inositol 1,3,4-trisphosphate -> adp c10h12n5o10p2 + proton + 1d myo inositol 1 3 4 5 tetrakisphosphate c6h8o18p4  (cytosol)
   Genes: 100768438

38. inositol-1,3,4-trisphosphate 4-phosphatase (MI134P4P), EC 3.1.3.66
   h2o + 1d-myo-inositol 1,3,4-trisphosphate -> 1d-myo-inositol 1,3-bisphosphate + phosphate  (cytosol)
   Genes: 100767245 or 100771589

39. inositol-1,3-bisphosphate 3-phosphatase (MI13PP), EC 3.1.3.64
   h2o + 1d-myo-inositol 1,3-bisphosphate -> 1d-myo-inositol 1-phosphate(2-) + phosphate  (cytosol)
   Genes: 100751422

40. inositol-1,3,4-trisphosphate 1-phosphatase (MI134PP), EC 3.1.3.57
   h2o + 1d-myo-inositol 1,3,4-trisphosphate -> 1d-myo-inositol 3,4-bisphosphate + phosphate  (cytosol)
   Genes: 100755639 or 107977052

41. inositol-1,4,5-trisphosphate 5-phosphatase (MI145PP)
   h2o + 1d myo inositol 1 4 5 trisphosphate c6h9o15p3 -> 1d-myo-inositol 1,4-bisphosphate + phosphate  (cytosol)
   Genes: 100764735 or 100757174 or 100772102 or 100761777 or 100757174 or 100761777 or 100751850 or 100759837 or 100760037

42. phosphatidylinositol-4-phosphate 4-phosphatase, nuclear (PI4P4Pn)
   h2o + 1-phosphatidyl-1d-myo-inositol 4-phosphate(3-) -> 1-phosphatidyl-1d-myo-inositol(1-) + phosphate  (nucleus)

43. phosphatidylinositol 3-kinase, nuclear (PIK3n)
   atp c10h12n5o13p3 + 1-phosphatidyl-1d-myo-inositol(1-) -> adp c10h12n5o10p2 + proton + 1-phosphatidyl-1d-myo-inositol 3-phosphate(3-)  (nucleus)

44. phosphatidylinositol-3-phosphate 3-phosphatase, nuclear (PI3P3Pn)
   h2o + 1-phosphatidyl-1d-myo-inositol 3-phosphate(3-) -> 1-phosphatidyl-1d-myo-inositol(1-) + phosphate  (nucleus)
   Genes: 100764294

45. phosphatidylinositol 4-kinase, nuclear (PIK4n)
   atp c10h12n5o13p3 + 1-phosphatidyl-1d-myo-inositol(1-) -> adp c10h12n5o10p2 + proton + 1-phosphatidyl-1d-myo-inositol 4-phosphate(3-)  (nucleus)

46. phosphatidylinositol 4-phosphate 3-kinase, nuclear (PI4P3Kn)
   atp c10h12n5o13p3 + 1-phosphatidyl-1d-myo-inositol 4-phosphate(3-) -> adp c10h12n5o10p2 + proton + 1-phosphatidyl-1d-myo-inositol 3,4-bisphosphate(5-)  (nucleus)

47. phosphatidylinositol-3,4-bisphosphate 3-phosphatase, nuclear (PI34P3Pn)
   h2o + 1-phosphatidyl-1d-myo-inositol 3,4-bisphosphate(5-) -> 1-phosphatidyl-1d-myo-inositol 4-phosphate(3-) + phosphate  (nucleus)
   Genes: 100764294

48. phosphatidylinositol 4-phosphate 5-kinase, nuclear (PI4P5Kn)
   atp c10h12n5o13p3 + 1-phosphatidyl-1d-myo-inositol 4-phosphate(3-) -> adp c10h12n5o10p2 + proton + phosphatidylinositol 4,5-bisphosphate  (nucleus)

49. phosphatidylinositol 4,5-bisphosphate 3-kinase, nuclear (PI45P3Kn)
   atp c10h12n5o13p3 + phosphatidylinositol 4,5-bisphosphate -> adp c10h12n5o10p2 + proton + 1-phosphatidyl-1d-myo-inositol 3,4,5-trisphosphate(7-)  (nucleus)

50. phosphatidylinositol-3,4,5-trisphosphate 3-phosphatase, nuclear (PI345P3Pn)
   h2o + 1-phosphatidyl-1d-myo-inositol 3,4,5-trisphosphate(7-) -> phosphatidylinositol 4,5-bisphosphate + phosphate  (nucleus)
   Genes: 100764294

51. phosphatidylinositol-4,5-bisphosphate 5-phosphatase, nuclear (PI45P5Pn)
   h2o + phosphatidylinositol 4,5-bisphosphate -> 1-phosphatidyl-1d-myo-inositol 4-phosphate(3-) + phosphate  (nucleus)

52. phosphatidylinositol 4-phosphate phospholipase C, nucleus (PI4PLCn)
   h2o + 1-phosphatidyl-1d-myo-inositol 4-phosphate(3-) -> Diacylglycerol + proton + 1d-myo-inositol 1,4-bisphosphate  (nucleus)
   Genes: 100751979

53. phosphatidylinositol-3,4,5-trisphosphate 5-phosphatase, nuclear (PI345P5Pn)
   h2o + 1-phosphatidyl-1d-myo-inositol 3,4,5-trisphosphate(7-) -> 1-phosphatidyl-1d-myo-inositol 3,4-bisphosphate(5-) + phosphate  (nucleus)

54. phosphatidylinositol-3,4-bisphosphate 4-phosphatase, nuclear (PI34P4Pn)
   h2o + 1-phosphatidyl-1d-myo-inositol 3,4-bisphosphate(5-) -> 1-phosphatidyl-1d-myo-inositol 3-phosphate(3-) + phosphate  (nucleus)

55. phosphatidylinositol 3-phosphate 4-kinase, nuclear (PI3P4Kn)
   atp c10h12n5o13p3 + 1-phosphatidyl-1d-myo-inositol 3-phosphate(3-) -> adp c10h12n5o10p2 + proton + 1-phosphatidyl-1d-myo-inositol 3,4-bisphosphate(5-)  (nucleus)

56. phosphatidylinositol 3,4-bisphosphate 5-kinase, nuclear (PI34P5Kn)
   atp c10h12n5o13p3 + 1-phosphatidyl-1d-myo-inositol 3,4-bisphosphate(5-) -> adp c10h12n5o10p2 + proton + 1-phosphatidyl-1d-myo-inositol 3,4,5-trisphosphate(7-)  (nucleus)

57. phosphatidylinositol 5-kinase, nuclear (PIK5n)
   atp c10h12n5o13p3 + 1-phosphatidyl-1d-myo-inositol(1-) -> adp c10h12n5o10p2 + proton + 1-phosphatidyl-1d-myo-inositol 5-phosphate(3-)  (nucleus)
   Genes: 100753298 or 100772168 or 100750926

58. phosphatidylinositol-5-phosphate 4-kinase, nuclear (PI5P4Kn)
   atp c10h12n5o13p3 + 1-phosphatidyl-1d-myo-inositol 5-phosphate(3-) -> adp c10h12n5o10p2 + proton + phosphatidylinositol 4,5-bisphosphate  (nucleus)

59. phosphatidylinositol phospholipase C, nucleus (PIPLCn)
   h2o + 1-phosphatidyl-1d-myo-inositol(1-) -> Diacylglycerol + proton + 1d-myo-inositol 1-phosphate(2-)  (nucleus)
   Genes: 100751979

60. ATP:1D-Myo-Inositol-Hexakisphosphate 5-Phosphotransferase (HMR_7652)
   atp c10h12n5o13p3 + Phytic acid -> adp c10h12n5o10p2 + 5 diphosphoinositol pentakisphosphate c6h6o27p7 + proton  (cytosol)
   Genes: 100759816 or 100769408 or 100772883 or 100767441 or 100760280

61. 5-diphosphoinositol-1,2,3,4,6-pentakisphosphate diphosphohydrolase (PMI12346PH), EC 3.6.1.52
   h2o + 5 diphosphoinositol pentakisphosphate c6h6o27p7 -> phosphate + Phytic acid  (cytosol)
   Genes: 100758392 or 100753131 or 103158569 or 100772883 or 100760280

62. inositol-1,2,3,4,5,6-hexaphosphate 2-phosphatase (MI123456PP)
   h2o + Phytic acid -> myo-inositol 1,3,4,5,6-pentakisphosphate(10-) + phosphate + proton  (cytosol)
   Genes: 100772883 or 100760280 or 100758392 or 100753131 or 103158569

63. inositol-1,3,4,5,6-pentakisphosphate 2-kinase (MI13456PK)
   atp c10h12n5o13p3 + myo-inositol 1,3,4,5,6-pentakisphosphate(10-) -> adp c10h12n5o10p2 + Phytic acid  (cytosol)
   Genes: 100755765

64. inositol hexakisphosphate kinase, nuclear (MINOHPKn), EC 2.7.4.21
   atp c10h12n5o13p3 + Phytic acid -> adp c10h12n5o10p2 + 5 diphosphoinositol pentakisphosphate c6h6o27p7 + proton  (nucleus)
   Genes: 100759816 or 100772883 or 100760280

65. 5-diphosphoinositol-1,2,3,4,6-pentakisphosphate diphosphohydrolase, nuclear (PMI12346PHn), EC 3.6.1.52
   h2o + 5 diphosphoinositol pentakisphosphate c6h6o27p7 -> phosphate + Phytic acid  (nucleus)
   Genes: 100759816 or 100760280 or 100772883 or 100753131 or 100758392 or 103158569

66. diphosphoinositol-1,3,4,6-tetrakisphosphate diphosphohydrolase, nucleus (PMI1346PHn)
   h2o + Phytic acid -> proton + myo-inositol 1,3,4,5,6-pentakisphosphate(10-) + phosphate  (nucleus)
   Genes: 100772883 or 100759816 or 100760280 or 100758392 or 103158569

Genes: 100750781, 100751422, 100761523, 100770104, 100762316, 100752687, 100775059, 100772123, 100758814, 100757075, 100766871, 100752292, 100774028, 100766683, 100770939, 100758995, 100751688, 100760822, 100754286, 100772102, 100761595, 100753756, 100767091, 103162885, 100763030, 100758361, 100753123, 100764294, 100768438, 100750926, 100753298, 100756852, 100772168, 100759816, 100769408, 100772883, 100767441, 100760280, 100758392, 100753131, 103158569, 100755765, 100764735, 100757174, 100761777, 100751850, 100759837, 100760037, 100767245, 100771589, 100755639, 107977052, 100772914, 100770355, 100774983, 100767831, 100760520, 100763112, 100774472, 100765223, 100755254, 100758487, 100689251, 100689252, 100769225, 100750761, 100771181, 100774067, 100757444, 100767770, 100764873, 100774848, 100754031, 100759620, 100763459, 100760460, 100754217, 100752475, 100770957, 100751979, 100760134, 100769697, 100772560, 100751872, 100760731, 100769053, 100751509, 100765862, 100751224, 100751518, 100754324, 100756350, 100767102, 100765741, 100764086, 100769548